One subsystem of AGORA2 Shigella flexneri 5 str 8401, a genome-scale metabolic model of Shigella flexneri 5 str 8401, version 2.01: 25 reactions and 37 genes.

1. aconitase (half-reaction A, Citrate hydro-lyase), EC 4.2.1.3
   Citrate <-> cis-Aconitate + H2O  (cytosol)
   Genes: SFV_RS00610 or (SFV_RS07180 and SFV_RS07180)
   MetaNetX MNXR443

2. aconitase (half-reaction B, Isocitrate hydro-lyase), EC 4.2.1.3
   cis-Aconitate + H2O <-> Isocitrate  (cytosol)
   Genes: SFV_RS00610 or (SFV_RS07180 and SFV_RS07180)
   MetaNetX MNXR30609

3. isocitrate dehydrogenase NAD irreversible
   Isocitrate + NAD+ -> 2-Oxoglutarate + CO2 + NADH  (cytosol)

4. 2-oxoglutarate dehydrogenase, EC 1.2.4.2
   2-Oxoglutarate + H+ + Thiamine diphosphate -> 3-Carboxy-1-hydroxypropyl-ThPP + CO2  (cytosol)
   Genes: 373384.11.125_13.peg or 373384.11.692_12.peg or 373384.11.693_11.peg
   MetaNetX MNXR70375

5. 3-Carboxy-1-hydroxypropyl-ThPP:lipoamide, EC 1.2.4.2
   3-Carboxy-1-hydroxypropyl-ThPP + lipoamide <-> S-Succinyldihydrolipoamide + Thiamine diphosphate  (cytosol)
   Genes: 373384.11.125_13.peg or 373384.11.692_12.peg or 373384.11.693_11.peg
   MetaNetX MNXR79613

6. Isocitrate Dehydrogenase (NADP), EC 1.1.1.42
   Isocitrate + NADP+ -> 2-Oxoglutarate + CO2 + NADPH  (cytosol)
   Genes: 373384.11.1346_7.peg

7. Isocitrate lyase, EC 4.1.3.1
   Isocitrate -> glyoxylate + Succinate  (cytosol)
   Genes: 373384.11.4634_41.peg
   MetaNetX MNXR31733

8. succinate dehydrogenase
   FAD + Succinate -> FADH2 + Fumarate  (cytosol)
   Genes: SFV_RS03405 or SFV_RS03400 or (unknown gene and (SFV_RS23750 or SFV_RS03395) and (SFV_RS03390 or SFV_RS23745)) or SFV_RS23735 or SFV_RS23740

9. fumarate reductase, EC 1.3.99.1
   Fumarate + Menaquinol 8 -> Menaquinone 8 + Succinate  (cytosol)
   Genes: 373384.11.4896_26.peg or 373384.11.4897_24.peg or 373384.11.4899_22.peg
   MetaNetX MNXR26704

10. Malate dehydrogenase (menaquinone 8 as acceptor), EC 1.1.5.4
   L-malate + Menaquinone 8 -> Menaquinol 8 + Oxaloacetate  (cytosol)
   Genes: 373384.11.2636_40.peg or 373384.11.2637_40.peg or 373384.11.2638_40.peg
   MetaNetX MNXR26688

11. Malate Dehydrogenase, EC 1.1.1.299, 1.1.1.37
   L-malate + NAD+ <-> H+ + NADH + Oxaloacetate  (cytosol)
   Genes: 373384.11.3731_38.peg
   Rhea 21435; KEGG R00342; MetaNetX MNXR101439

12. Oxaloacetate synthase, reversible, EC 2.3.3.1, 2.3.3.3, 4.1.3.7
   Citrate + CoA + H+ <-> Acetyl-CoA + H2O + Oxaloacetate  (cytosol)
   Genes: 373384.11.699.peg
   MetaNetX MNXR1298

13. phosphoenolpyruvate carboxykinase, EC 4.1.1.49
   ATP + Oxaloacetate -> ADP + CO2 + Phosphoenolpyruvate  (cytosol)
   Genes: SFV_RS18765

14. succinate dehydrogenase (irreversible) (menaquinone8)
   Menaquinone 8 + Succinate -> Fumarate + Menaquinol 8  (cytosol)
   Genes: 373384.11.697_33.peg or 373384.11.698_29.peg

15. fumarate reductase, EC 1.3.99.1
   2-Demethylmenaquinol 8 + Fumarate -> 2-Demethylmenaquinone 8 + Succinate  (cytosol)
   Genes: 373384.11.4896_26.peg or 373384.11.4897_24.peg or 373384.11.4899_22.peg
   MetaNetX MNXR69006

16. succinate dehydrogenase (irreversible), EC 1.3.5.2
   Ubiquinone-8 + Succinate -> Fumarate + Ubiquinol-8  (cytosol)
   Genes: 373384.11.697_33.peg or 373384.11.698_29.peg
   MetaNetX MNXR69008

17. fumarate reductase, EC 1.3.99.1
   Fumarate + Ubiquinol-8 -> Ubiquinone-8 + Succinate  (cytosol)

18. succinyl-CoA synthetase (ADP-forming), EC 6.2.1.5
   ATP + CoA + Succinate <-> ADP + phosphate + Succinyl-CoA  (cytosol)
   Genes: 373384.11.690_20.peg or 373384.11.691_21.peg
   MetaNetX MNXR4958

19. succinyl-CoA:enzyme N6-(dihydrolipoyl)lysine S-succinyltransferase, irreversible
   dihydrolipoamide + Succinyl-CoA -> S-Succinyldihydrolipoamide + CoA  (cytosol)
   Genes: 373384.11.125_13.peg or 373384.11.692_12.peg or 373384.11.693_11.peg

20. Fumarase, EC 4.2.1.2
   Fumarate + H2O <-> L-malate  (cytosol)
   Genes: 373384.11.1879_36.peg or 373384.11.1880_34.peg or 373384.11.4663_35.peg or 373384.11.4880_36.peg
   Rhea 12463; KEGG R01082; MetaNetX MNXR99705

21. (S)-Malate:FAD oxidoreductase, irreversible
   FAD + L-malate -> FADH2 + Oxaloacetate  (cytosol)
   Genes: SFV_RS27420

22. Malate dehydrogenase (ubiquinone 8 as acceptor), EC 1.1.5.4
   L-malate + Ubiquinone-8 -> Oxaloacetate + Ubiquinol-8  (cytosol)
   Genes: 373384.11.2636_40.peg or 373384.11.2637_40.peg or 373384.11.2638_40.peg
   MetaNetX MNXR69427

23. malic enzyme (NAD), EC 1.1.1.38
   L-malate + NAD+ -> CO2 + NADH + Pyruvate  (cytosol)
   Genes: SFV_RS09710
   MetaNetX MNXR3470

24. Citrate Lyase, EC 4.1.3.6
   Citrate -> Acetate + Oxaloacetate  (cytosol)
   Genes: SFV_RS03150 or SFV_RS03145 or SFV_RS03155
   Rhea 10763; KEGG R00362; MetaNetX MNXR96731

25. succinate dehyrdogenase, EC 1.3.99.1
   FADH2 + Ubiquinone-8 <-> FAD + Ubiquinol-8  (cytosol)
   Genes: ((SFV_RS03390 or SFV_RS23745) and (SFV_RS23750 or SFV_RS03395)) or SFV_RS03405 or SFV_RS03400
   MetaNetX MNXR84240

Subsystem: Citric acid cycle